One subsystem of ecKmarx_batch (ecModels, model), a genome-scale metabolic model of an organism that the file does not name: 17 reactions and 11 genes.

- 5-oxoproline + ATP + 2 H2O -> ADP + 2 H+ + L-glutamate + phosphate in the cytoplasm. 5-oxo-L-proline amidohydrolase (ATP-hydrolysing) (EC 3.5.2.9), encoded by KLMA_10012 or OXP1 or OXP1.
- ATP + L-cysteine + L-glutamate -> ADP + H+ + L-gamma-glutamyl-L-cysteine + phosphate in the cytoplasm. L-glutamate:L-cysteine gamma-ligase (ADP-forming) (EC 6.3.2.2), encoded by GSH1.
- ATP + L-gamma-glutamyl-L-cysteine + L-glycine + 2.1368e-05 prot_W0T717 -> ADP + glutathione + H+ + phosphate in the cytoplasm. gamma-L-glutamyl-L-cysteine:glycine ligase (ADP-forming) (No1), encoded by GSH2.
- 2 glutathione + hydrogen peroxide -> glutathione disulfide + 2 H2O in the cytoplasm. glutathione:hydrogen-peroxide oxidoreductase (EC 1.11.1.9), encoded by GPX2 or HYR1.
- glutathione disulfide + 2 H2O -> 2 glutathione + hydrogen peroxide in the cytoplasm. glutathione:hydrogen-peroxide oxidoreductase (reversible) (EC 1.11.1.9), encoded by GPX2 or HYR1.
- glutathione + H2O -> L-cysteinylglycine + L-glutamate in the cytoplasm. glutathione gamma-glutamylaminopeptidase (EC 2.3.2.2), encoded by ECM38.
- H2O + L-cysteinylglycine -> pmet_r_0859 in the cytoplasm. L-cysteinylglycine dipeptidase (arm), encoded by APE2 or APE2.
- pmet_r_0859 + 8.3417e-09 prot_W0T9G9 -> L-cysteine + L-glycine in the cytoplasm. L-cysteinylglycine dipeptidase (No1), encoded by APE2.
- pmet_r_0859 + 8.3417e-09 prot_W0TD74 -> L-cysteine + L-glycine in the cytoplasm. L-cysteinylglycine dipeptidase (No2), encoded by APE2.
- isocitrate + NADP(+) -> pmet_r_0861 in the cytoplasm. Isocitrate:NADP+ oxidoreductase (decarboxylating) (arm), encoded by IDP1 or IDP2.
- 4.7646e-06 prot_W0TEG4 + pmet_r_0861 -> 2-oxoglutarate + CO2 + NADPH in the cytoplasm. Isocitrate:NADP+ oxidoreductase (decarboxylating) (No1), encoded by IDP1.
- 4.7646e-06 prot_W0TBI1 + pmet_r_0861 -> 2-oxoglutarate + CO2 + NADPH in the cytoplasm. Isocitrate:NADP+ oxidoreductase (decarboxylating) (No2), encoded by IDP2.
- 2 glutathione + NADP(+) -> glutathione disulfide + H+ + NADPH in the mitochondrion. glutathione:NADP+ oxidoreductase (EC 1.8.1.7), encoded by GLR1.
- glutathione disulfide + H+ + NADPH -> 2 glutathione + NADP(+) in the mitochondrion. glutathione:NADP+ oxidoreductase (reversible) (EC 1.8.1.7), encoded by GLR1.
- isocitrate + NADP(+) -> pmet_r_0862 in the mitochondrion. Isocitrate:NADP+ oxidoreductase (decarboxylating) (arm), encoded by IDP1 or IDP2.
- 4.7646e-06 prot_W0TEG4 [cytoplasm] + pmet_r_0862 [mitochondrion] -> 2-oxoglutarate [mitochondrion] + CO2 [mitochondrion] + NADPH [mitochondrion]. Isocitrate:NADP+ oxidoreductase (decarboxylating) (No1), encoded by IDP1.
- 4.7646e-06 prot_W0TBI1 [cytoplasm] + pmet_r_0862 [mitochondrion] -> 2-oxoglutarate [mitochondrion] + CO2 [mitochondrion] + NADPH [mitochondrion]. Isocitrate:NADP+ oxidoreductase (decarboxylating) (No2), encoded by IDP2.

Genes: KLMA_10012, OXP1, GPX2, HYR1, GLR1, ECM38, GSH1, APE2, IDP1, IDP2, GSH2

Subsystem: Glutathione metabolism